Pseudomonas_aeruginosa_PAO1_SEED_model (yw595/SEED): Valine degradation
Organism: Pseudomonas aeruginosa PAO1
9 reactions and 26 genes.

reaction | equation | compartment | EC | gene rule | PMID
2-Methylpropanoyl-CoA:oxygen 2,3-oxidoreductase | O2 + 2 Isobutyryl-CoA -> 2 H2O + 2 Methacrylyl-CoA | cytosol | 1.3.99.2 | peg.2552 | -
(S)-3-Hydroxyisobutyryl-CoA hydro-lyase | H2O + Methacrylyl-CoA <-> (S)-3-Hydroxyisobutyryl-CoA | cytosol | 4.2.1.17 | (peg.1241) or (peg.2767) or (peg.2841) or (peg.3014) or (peg.3426) or (peg.4330) or (peg.4977) or (peg.5185) or (peg.746) | -
(S)-3-Hydroxyisobutyryl-CoA hydrolase | H2O + (S)-3-Hydroxyisobutyryl-CoA -> CoA + H+ + 3-Hydroxyisobutyrate | cytosol | 3.1.2.4 | peg.745 | -
3-Hydroxy-2-methylpropanoate:NAD+ oxidoreductase | NAD + 3-Hydroxyisobutyrate <-> NADH + H+ + 3-Oxo-2-methylpropanoate | cytosol | 1.1.1.31 | (peg.1629) or (peg.1738) or (peg.3014) or (peg.3569) or (peg.5185) or (peg.744) | -
2-Methyl-3-oxopropanoate:NAD+ oxidoreductase (CoA-propanoylating) | NAD + CoA + 3-Oxo-2-methylpropanoate <-> NADH + CO2 + Propionyl-CoA | cytosol | 1.2.1.27 | (peg.130) or (peg.3570) or (peg.748) | -
2-Methylpropanoyl-CoA:(acceptor) 2,3-oxidoreductase | FAD + Isobutyryl-CoA <-> FADH2 + Methacrylyl-CoA | cytosol | 1.3.99.3 | (peg.4991) or (peg.747) | -
2-methylpropanoyl-CoA:enzyme N6-(dihydrolipoyl)lysine | Dihydrolipoamide + Isobutyryl-CoA <-> CoA + S-(2-Methylpropionyl)-dihydrolipoamide | cytosol | 2.3.1.168 | (peg.2249) or (peg.3415) | -
rxn07431 | Lipoamide + 2-Methyl-1-hydroxypropyl-TPP <-> TPP + S-(2-Methylpropionyl)-dihydrolipoamide | cytosol | 1.2.4.4 | (peg.2247 and peg.2248) or (peg.3416 and peg.3417) | -
rxn07430 | TPP + H+ + 3-Methyl-2-oxobutanoate -> CO2 + 2-Methyl-1-hydroxypropyl-TPP | cytosol | 1.2.4.4 | (peg.2247 and peg.2248) or (peg.3416 and peg.3417) | -

Genes: peg.2552, peg.1241, peg.2767, peg.2841, peg.3014, peg.3426, peg.4330, peg.4977, peg.5185, peg.746, peg.130, peg.3570, peg.748, peg.2247, peg.2248, peg.3416, peg.3417, peg.745, peg.1629, peg.1738, peg.3569, peg.744, peg.4991, peg.747, peg.2249, peg.3415